Cofactor and Prosthetic Group Biosynthesis in Roseburia hominis A2 183
Subsystem of EMBL GEMs Roseburia hominis A2 183, a genome-scale metabolic model of Roseburia hominis A2 183. It holds 92 reactions and 68 genes.
The model file names no subsystems; reactions are grouped by the subsystem or pathway that their identifiers have in BiGG, VMH, KEGG or MetaCyc, so a group may be only a fragment of its pathway.

1. 4-amino-2-methyl-5-phosphomethylpyrimidine synthetase
   5-amino-1-(5-phospho-D-ribosyl)imidazole + H2O + NAD+ => 4-Amino-2-methyl-5-phosphomethylpyrimidine + 2 Formate + 3 H+ + NADH  (cytosol)
   Genes: WP_044024984.1

2. Phosphomethylpyrimidine kinase, EC 2.7.4.7
   4-Amino-2-methyl-5-phosphomethylpyrimidine + ATP => 2-Methyl-4-amino-5-hydroxymethylpyrimidine diphosphate + ADP  (cytosol)
   Genes: WP_014080793.1

3. 2-Methyl-4-amino-5-hydroxymethylpyrimidine diphosphatase
   2-Methyl-4-amino-5-hydroxymethylpyrimidine diphosphate + H2O => 4-Amino-2-methyl-5-phosphomethylpyrimidine + H+ + Phosphate  (cytosol)
   Genes: WP_014080017.1 or WP_014081055.1

4. Thiamine-phosphate diphosphorylase, EC 2.5.1.3
   2-Methyl-4-amino-5-hydroxymethylpyrimidine diphosphate + 4-Methyl-5-(2-phosphoethyl)-thiazole + H+ => Diphosphate + Thiamin monophosphate  (cytosol)
   Genes: WP_014080793.1 or WP_014081016.1

5. Thiamine-phosphate kinase, EC 2.7.4.16
   ATP + Thiamin monophosphate => ADP + Thiamine diphosphate  (cytosol)

6. Acidphosphatase, EC 3.1.3.2
   2 H2O + Thiamine diphosphate => H+ + 2 Phosphate + Thiamin  (cytosol)

7. Aspartate 1-decarboxylase, EC 4.1.1.15
   L-Aspartate + H+ => Beta-Alanine + CO2  (cytosol)
   Genes: WP_014078234.1

8. Pantothenate synthase, EC 6.3.2.1
   Beta-Alanine + ATP + (R)-Pantoate => AMP + H+ + (R)-Pantothenate + Diphosphate  (cytosol)
   Genes: WP_014078233.1

9. Pantothenate kinase, EC 2.7.1.33
   ATP + (R)-Pantothenate => D-4'-Phosphopantothenate + ADP + H+  (cytosol)
   Genes: WP_014079876.1 or WP_014081164.1

10. Phosphopantothenate-cysteine ligase, EC 6.3.2.5
   D-4'-Phosphopantothenate + CTP + L-Cysteine => N-((R)-4-Phosphopantothenoyl)-L-cysteine + CMP + H+ + Diphosphate  (cytosol)
   Genes: WP_014078749.1

11. Phosphopantothenoylcysteine decarboxylase, EC 4.1.1.36
   N-((R)-4-Phosphopantothenoyl)-L-cysteine + H+ => CO2 + Pantetheine 4'-phosphate  (cytosol)
   Genes: WP_014078749.1

12. Pantetheine-phosphate adenylyltransferase, EC 2.7.7.3
   ATP + H+ + Pantetheine 4'-phosphate => Dephospho-CoA + Diphosphate  (cytosol)
   Genes: WP_014079627.1

13. Dephospho-CoA kinase, EC 2.7.1.24
   ATP + Dephospho-CoA => ADP + CoA + H+  (cytosol)
   Genes: WP_014080137.1

14. L-aspartate oxidase
   L-Aspartate + Ubiquinone-8 => H+ + Iminoaspartate + Ubiquinol-8  (cytosol)

15. Quinolinate synthase, EC 2.5.1.72
   Dihydroxyacetone phosphate + Iminoaspartate => 2 H2O + Phosphate + Quinolinate  (cytosol)
   Genes: WP_014081036.1

16. Nicotinate-nucleotide diphosphorylase (carboxylating), EC 2.4.2.19
   2 H+ + 5-Phospho-alpha-D-ribose 1-diphosphate + Quinolinate => CO2 + Nicotinate D-ribonucleotide + Diphosphate  (cytosol)
   Genes: WP_014079617.1

17. Biotin synthase, EC 2.8.1.6
   Dethiobiotin + 2 Sulfur <=> Biotin + Hydrogen sulfide  (cytosol)
   Genes: WP_014079100.1

18. 3,4-Dihydroxy-2-butanone-4-phosphate synthase, EC 4.1.99.12
   D-Ribulose 5-phosphate => 3,4-dihydroxy-2-butanone 4-phosphate + Formate + H+  (cytosol)
   Genes: WP_014081336.1

19. Riboflavin synthase, EC 2.5.1.78
   4-(1-D-Ribitylamino)-5-aminouracil + 3,4-dihydroxy-2-butanone 4-phosphate => 6,7-Dimethyl-8-(1-D-ribityl)lumazine + 2 H2O + Phosphate  (cytosol)
   Genes: WP_004844980.1 or (WP_004844980.1 and WP_014081337.1)

20. Riboflavin synthase, EC 2.5.1.9
   2 6,7-Dimethyl-8-(1-D-ribityl)lumazine => 4-(1-D-Ribitylamino)-5-aminouracil + Riboflavin  (cytosol)
   Genes: WP_004844980.1 or (WP_004844980.1 and WP_014081337.1)

21. Riboflavin kinase, EC 2.7.1.26
   ATP + Riboflavin => ADP + FMN + H+  (cytosol)
   Genes: WP_014079847.1

22. FMN adenylyltransferase, EC 2.7.7.2
   ATP + FMN + H+ => FAD + Diphosphate  (cytosol)
   Genes: WP_014079847.1

23. FMN reductase, EC 1.5.1.42
   FMN + H+ + NADH => Reduced FMN + NAD+  (cytosol)
   Genes: WP_014080905.1

24. Dihydroneopterin aldolase reversible, EC 4.1.2.25
   Dihydroneopterin <=> 6-hydroxymethyl dihydropterin + Glycolaldehyde  (cytosol)
   Genes: WP_014079371.1

25. 6-hydroxymethyl-dihydropterin pyrophosphokinase, EC 2.7.6.3
   6-hydroxymethyl dihydropterin + ATP => 6-hydroxymethyl-dihydropterin pyrophosphate + AMP + H+  (cytosol)

26. Dihydropteroate synthase, EC 2.5.1.15
   4-Aminobenzoate + 6-hydroxymethyl-dihydropterin pyrophosphate => Dihydropteroate + Diphosphate  (cytosol)

27. Dihydrofolate synthase, EC 6.3.2.17
   ATP + Dihydropteroate + L-Glutamate => ADP + 7,8-Dihydrofolate + H+ + Phosphate  (cytosol)
   Genes: WP_044024990.1

28. Dihydrofolate reductase, EC 1.5.1.3
   7,8-Dihydrofolate + H+ + NADPH <=> NADP+ + 5,6,7,8-Tetrahydrofolate  (cytosol)
   Genes: WP_014079057.1

29. Erythrose 4-phosphate dehydrogenase, EC 1.2.1.72
   D-Erythrose 4-phosphate + H2O + NAD+ <=> 4-Phospho-D-erythronate + 2 H+ + NADH  (cytosol)

30. Erythronate 4-phosphate (4per) dehydrogenase, EC 1.1.1.290
   4-Phospho-D-erythronate + NAD+ <=> H+ + NADH + 2-Oxo-3-hydroxy-4-phosphobutanoate  (cytosol)

31. O-Phospho-4-hydroxy-L-threonine:2-oxoglutarate aminotransferase, EC 2.6.1.52
   L-Glutamate + 2-Oxo-3-hydroxy-4-phosphobutanoate <=> 2-Oxoglutarate + O-Phospho-4-hydroxy-L-threonine  (cytosol)
   Genes: WP_014079411.1

32. 4-Hydroxy-L-threonine synthase, EC 4.2.3.1
   H2O + O-Phospho-4-hydroxy-L-threonine => 4-Hydroxy-L-threonine + Phosphate  (cytosol)
   Genes: WP_044024920.1

33. 4-Hydroxy-L-threonine kinase, EC 2.7.1
   4-Hydroxy-L-threonine + ATP => ADP + H+ + O-Phospho-4-hydroxy-L-threonine  (cytosol)

34. Pyridoxine 5'-phosphate synthase
   1-deoxy-D-xylulose 5-phosphate + NAD+ + O-Phospho-4-hydroxy-L-threonine => CO2 + H+ + 2 H2O + NADH + Pyridoxine 5'-phosphate + Phosphate  (cytosol)

35. Pyridoxine 5'-phosphate oxidase, EC 1.4.3.5
   O2 + Pyridoxine 5'-phosphate => Hydrogen peroxide + Pyridoxal 5'-phosphate  (cytosol)
   Genes: WP_014079722.1

36. D-alanine transaminase
   D-Alanine + Pyridoxal 5'-phosphate => Pyridoxamine 5'-phosphate + Pyruvate  (cytosol)
   Genes: WP_044024681.1

37. Pyridoxamine 5'-phosphate oxidase, EC 1.4.3.5
   H2O + O2 + Pyridoxamine 5'-phosphate => Hydrogen peroxide + Ammonium + Pyridoxal 5'-phosphate  (cytosol)
   Genes: WP_014079722.1

38. Alanine transaminase
   L-Alanine + Pyridoxal 5'-phosphate => Pyridoxamine 5'-phosphate + Pyruvate  (cytosol)
   Genes: WP_044024681.1

39. 1-deoxy-D-xylulose 5-phosphate synthase, EC 2.2.1.7
   Glyceraldehyde 3-phosphate + H+ + Pyruvate => CO2 + 1-deoxy-D-xylulose 5-phosphate  (cytosol)
   Genes: WP_014079915.1

40. 1-deoxy-D-xylulose reductoisomerase, EC 1.1.1.267
   1-deoxy-D-xylulose 5-phosphate + H+ + NADPH => 2-C-methyl-D-erythritol 4-phosphate + NADP+  (cytosol)
   Genes: WP_044024637.1

41. 2-C-methyl-D-erythritol 4-phosphate cytidylyltransferase, EC 2.7.7.60
   2-C-methyl-D-erythritol 4-phosphate + CTP + H+ => 4-(cytidine 5'-diphospho)-2-C-methyl-D-erythritol + Diphosphate  (cytosol)
   Genes: WP_014078747.1

42. 4-(cytidine 5'-diphospho)-2-C-methyl-D-erythritol kinase, EC 2.7.1.148
   4-(cytidine 5'-diphospho)-2-C-methyl-D-erythritol + ATP => 2-phospho-4-(cytidine 5'-diphospho)-2-C-methyl-D-erythritol + ADP + H+  (cytosol)
   Genes: WP_014080478.1

43. 2-C-methyl-D-erythritol 2,4-cyclodiphosphate synthase, EC 4.6.1.12
   2-phospho-4-(cytidine 5'-diphospho)-2-C-methyl-D-erythritol => 2-C-methyl-D-erythritol 2,4-cyclodiphosphate + CMP  (cytosol)
   Genes: WP_044024678.1

44. 2C-methyl-D-erythritol 2,4 cyclodiphosphate dehydratase
   2-C-methyl-D-erythritol 2,4-cyclodiphosphate + NADH => 1-hydroxy-2-methyl-2-(E)-butenyl 4-diphosphate + H2O + NAD+  (cytosol)
   Genes: WP_014078288.1 or WP_014079593.1

45. 1-hydroxy-2-methyl-2-(E)-butenyl 4-diphosphate reductase (dmpp), EC 1.17.1.2
   H+ + 1-hydroxy-2-methyl-2-(E)-butenyl 4-diphosphate + NADH => Dimethylallyl diphosphate + H2O + NAD+  (cytosol)
   Genes: WP_014079827.1 or WP_014079828.1

46. Dimethylallyltranstransferase, EC 2.5.1.1
   Dimethylallyl diphosphate + Isopentenyl diphosphate => Geranyl diphosphate + Diphosphate  (cytosol)
   Genes: WP_044024941.1

47. Geranyltranstransferase, EC 2.5.1.10
   Geranyl diphosphate + Isopentenyl diphosphate => Farnesyl diphosphate + Diphosphate  (cytosol)
   Genes: WP_044024941.1

48. Octaprenyl pyrophosphate synthase, EC 2.5.1.90
   Farnesyl diphosphate + 5 Isopentenyl diphosphate => All-trans-Octaprenyl diphosphate + 5 Diphosphate  (cytosol)

49. 1,4-dihydroxy-2-naphthoate octaprenyltransferase, EC 2.5.1.74
   1,4-Dihydroxy-2-naphthoate + H+ + All-trans-Octaprenyl diphosphate => 2-Demethylmenaquinol 8 + CO2 + Diphosphate  (cytosol)

50. S-adenosylmethione:2-demthylmenaquinole methyltransferase (menaquinone 8), EC 2.1.1.163
   2-Demethylmenaquinol 8 + S-Adenosyl-L-methionine => S-Adenosyl-L-homocysteine + H+ + Menaquinol 8  (cytosol)

51. Undecaprenyl diphosphate synthase, EC 2.5.1, 2.5.1.31, 2.5.1.
   Farnesyl diphosphate + 8 Isopentenyl diphosphate => 8 Diphosphate + Undecaprenyl diphosphate  (cytosol)
   Genes: WP_014079589.1

52. Isopentenyl-diphosphate D-isomerase, EC 5.3.3.2
   Isopentenyl diphosphate <=> Dimethylallyl diphosphate  (cytosol)
   Genes: WP_014078601.1

53. 1-hydroxy-2-methyl-2-(E)-butenyl 4-diphosphate reductase (ipdp), EC 1.17.1.2
   H+ + 1-hydroxy-2-methyl-2-(E)-butenyl 4-diphosphate + NADH => H2O + Isopentenyl diphosphate + NAD+  (cytosol)
   Genes: WP_014079827.1 or WP_014079828.1

54. Thiazole phosphate synthesis
   ATP + L-Cysteine + 1-deoxy-D-xylulose 5-phosphate + L-Tyrosine => 4-Methyl-5-(2-phosphoethyl)-thiazole + L-Alanine + AMP + CO2 + H+ + H2O + Diphosphate + 4-Hydroxy-benzyl alcohol  (cytosol)
   Genes: WP_014079101.1 or (WP_014079255.1 and WP_014081035.1)

55. Pyridoxine 5-phosphate phosphatase, EC 3.1.3.74
   H2O + Pyridoxine 5'-phosphate => Phosphate + Pyridoxine  (cytosol)
   Genes: WP_014078278.1 or WP_014079777.1

56. GDP diphosphokinase, EC 2.7.6.5
   ATP + GDP => AMP + H+ + Guanosine 3',5'-bis(diphosphate)  (cytosol)
   Genes: WP_014078429.1

57. Guanosine-3',5'-bis(diphosphate) 3'-diphosphatase, EC 3.1.7.2
   H2O + Guanosine 3',5'-bis(diphosphate) => GDP + Diphosphate  (cytosol)
   Genes: WP_014078429.1

58. GTP cyclohydrolase I, EC 3.5.4.16
   GTP + H2O => 2-Amino-4-hydroxy-6-(erythro-1,2,3-trihydroxypropyl)dihydropteridine triphosphate + Formate + H+  (cytosol)

59. GTP cyclohydrolase II (25drapp), EC 3.5.4.25
   GTP + 3 H2O => 2,5-Diamino-6-(ribosylamino)-4-(3H)-pyrimidinone 5'-phosphate + Formate + 2 H+ + Diphosphate  (cytosol)
   Genes: WP_014081336.1

60. Diaminohydroxyphosphoribosylaminopryrimidine deaminase (25drapp), EC 3.5.4.26
   2,5-Diamino-6-(ribosylamino)-4-(3H)-pyrimidinone 5'-phosphate + H+ + H2O => 5-Amino-6-(5'-phosphoribosylamino)uracil + Ammonium  (cytosol)

61. 5-amino-6-(5-phosphoribosylamino)uracil reductase, EC 1.1.1.193
   5-Amino-6-(5'-phosphoribosylamino)uracil + H+ + NADPH => 5-Amino-6-(5'-phosphoribitylamino)uracil + NADP+  (cytosol)
   Genes: WP_014081338.1

62. Pyrimidine phosphatase, EC 3.1.3.-
   5-Amino-6-(5'-phosphoribitylamino)uracil + H2O => 4-(1-D-Ribitylamino)-5-aminouracil + Phosphate  (cytosol)

63. GTP diphosphokinase, EC 2.7.6.5
   ATP + GTP => AMP + Guanosine 3'-diphosphate 5'-triphosphate + H+  (cytosol)
   Genes: WP_014078429.1 or WP_014078893.1 or WP_014080450.1

64. Guanosine 3'-diphosphate 5'-triphosphate 3'-diphosphatase, EC 3.1.7.2
   Guanosine 3'-diphosphate 5'-triphosphate + H2O => GTP + Diphosphate  (cytosol)

65. Hydroxyethylthiazole kinase, EC 2.7.1.50
   4-Methyl-5-(2-hydroxyethyl)-thiazole + ATP => 4-Methyl-5-(2-phosphoethyl)-thiazole + ADP + H+  (cytosol)
   Genes: WP_014081017.1

66. Hydroxymethylpyrimidine kinase (ATP), EC 2.7.1.49
   4-Amino-5-hydroxymethyl-2-methylpyrimidine + ATP => 4-Amino-2-methyl-5-phosphomethylpyrimidine + ADP + H+  (cytosol)
   Genes: WP_014080793.1

67. 3-methyl-2-oxobutanoate hydroxymethyltransferase, EC 2.1.2.11
   3-Methyl-2-oxobutanoate + H2O + 5,10-Methylenetetrahydrofolate => 2-Dehydropantoate + 5,6,7,8-Tetrahydrofolate  (cytosol)
   Genes: WP_014078232.1

68. 2-dehydropantoate 2-reductase, EC 1.1.1.169
   2-Dehydropantoate + H+ + NADPH => NADP+ + (R)-Pantoate  (cytosol)
   Genes: WP_014079764.1 or WP_014080170.1

69. NAD diphosphatase, EC 3.6.1.9
   H2O + NAD+ => AMP + 2 H+ + NMN  (cytosol)
   Genes: WP_014079923.1 or WP_014080332.1

70. Nicotinamide-nucleotide adenylyltransferase, EC 2.7.7.18
   ATP + H+ + NMN => NAD+ + Diphosphate  (cytosol)
   Genes: WP_014079664.1

71. NAD kinase, EC 2.7.1.23
   ATP + NAD+ => ADP + H+ + NADP+  (cytosol)
   Genes: WP_044024940.1

72. NAD synthase (nh3), EC 6.3.1.5
   ATP + Deamino-NAD+ + Ammonium => AMP + H+ + NAD+ + Diphosphate  (cytosol)
   Genes: WP_014079065.1

73. Nicotinamidase, EC 3.5.1.19
   H2O + Nicotinamide => Nicotinate + Ammonium  (cytosol)
   Genes: WP_014078815.1

74. Naphthoate synthase, EC 4.1.3.36
   O-Succinylbenzoyl-CoA => CoA + 1,4-Dihydroxy-2-naphthoate  (cytosol)

75. Pyridoxal kinase, EC 2.7.1.35
   ATP + Pyridoxal => ADP + H+ + Pyridoxal 5'-phosphate  (cytosol)

76. Ribosylnicotinamide kinase, EC 2.7.1.22
   ATP + N Ribosylnicotinamide C11H15N2O5 => ADP + H+ + NMN  (cytosol)
   Genes: WP_014080058.1

77. 5'-deoxyadenosine nuclosidase
   5'-Deoxyadenosine + H2O => 5'-deoxyribose + Adenine  (cytosol)

78. Biotin synthase
   [2Fe-2S] iron-sulfur cluster + S-Adenosyl-L-methionine + Dethiobiotin => [2Fe-1S] desulfurated iron-sulfur cluster + Biotin + 5'-Deoxyadenosine + H+ + L-Methionine  (cytosol)

79. ISC [2Fe-2S] regeneration
   [2Fe-1S] desulfurated iron-sulfur cluster + IscS with bound sulfur + IscU scaffold protein => 4 H+ + IscS sulfur acceptor protein + IscU with bound [2Fe-2S] cluster  (cytosol)
   Genes: (WP_014079087.1 and WP_014079088.1) or (WP_014079088.1 and WP_014079189.1)

80. ISC Cysteine desulfuration
   L-Cysteine + IscS sulfur acceptor protein => L-Alanine + IscS with bound sulfur  (cytosol)
   Genes: WP_014079087.1 or WP_014079189.1

81. ISC [2Fe-2S] Transfer
   4 H+ + IscU with bound [2Fe-2S] cluster => [2Fe-2S] iron-sulfur cluster + IscU scaffold protein  (cytosol)
   Genes: (WP_014079087.1 and WP_014079088.1) or (WP_014079088.1 and WP_014079189.1)

82. Coproporphyrinogen oxidase (O2 required), EC 1.3.3.3
   Coproporphyrinogen III + 2 H+ + O2 => 2 CO2 + 2 H2O + Protoporphyrinogen IX  (cytosol)
   Genes: WP_014080448.1

83. Protoporphyrinogen oxidase (aerobic), EC 1.3.3.4
   1.5 O2 + Protoporphyrinogen IX => 3 H2O + Protoporphyrin  (cytosol)
   Genes: WP_014080064.1

84. Ferrochelatase, EC 4.99.1.1
   Fe2+ + Protoporphyrin => 2 H+ + Protoheme  (cytosol)

85. Oxygen Independent coproporphyrinogen-III oxidase, EC 1.3.99.22
   2 S-Adenosyl-L-methionine + Coproporphyrinogen III => 2 CO2 + 2 5'-Deoxyadenosine + 2 L-Methionine + Protoporphyrinogen IX  (cytosol)
   Genes: WP_014078497.1

86. Glutamate-1-semialdehyde aminotransferase, EC 5.4.3.8
   L-Glutamate 1-semialdehyde <=> 5-Amino-4-oxopentanoate  (cytosol)
   Genes: WP_044024849.1

87. Porphobilinogen synthase, EC 4.2.1.24
   2 5-Amino-4-oxopentanoate => H+ + 2 H2O + Porphobilinogen  (cytosol)
   Genes: WP_014079085.1

88. Hydroxymethylbilane synthase, EC 4.3.1.8
   H2O + 4 Porphobilinogen => Hydroxymethylbilane + 4 Ammonium  (cytosol)

89. Uroporphyrinogen-III synthase, EC 4.2.1.75
   Hydroxymethylbilane => H2O + Uroporphyrinogen III  (cytosol)

90. Uroporphyrinogen decarboxylase (uroporphyrinogen III), EC 4.1.1.37
   4 H+ + Uroporphyrinogen III => 4 CO2 + Coproporphyrinogen III  (cytosol)

91. Glutamyl-tRNA reductase, EC 1.2.1.70
   L-Glutamyl-tRNA(Glu) + H+ + NADPH => L-Glutamate 1-semialdehyde + NADP+ + TRNA (Glu)  (cytosol)

92. Glutamyl-tRNA synthetase, EC 6.1.1.24
   ATP + L-Glutamate + TRNA (Glu) => AMP + L-Glutamyl-tRNA(Glu) + Diphosphate  (cytosol)
   Genes: WP_014079527.1